One subsystem of Gut microbiome atlas model msp_0021, a genome-scale metabolic model of Bacteroides xylanisolvens (metagenomic species pangenome msp_0021): 8 reactions.
The model file names no subsystems; reactions are grouped by the subsystem or pathway that their identifiers have in BiGG, VMH, KEGG or MetaCyc, so a group may be only a fragment of its pathway.

reaction | equation | compartment | EC | gene rule | PMID
UDP-N-acetylmuramoyl-L-alanyl-D-glutamyl-L-lysine:alanyl-D-alanine | ATP + Ala-Ala + UDP-N-acetylmuramoyl-L-alanyl-D-glutamyl-L-lysine -> ADP + Phosphate + H+ + UDP-N-acetylmuramoyl-L-alanyl-D-glutamyl-L-lysyl-D-alanyl-D-alanine | cytosol | 6.3.2.10 | - | -
UDP-N-acetylmuramoyl-L-alanyl-D-glutamyl-L-lysine:alanyl-D-alanine | ATP + Ala-Ala + UDP-N-acetylmuramoyl-L-alanyl-gamma-D-glutamyl-L-lysine -> ADP + Phosphate + H+ + UDPMurAc(oyl-L-Ala-D-gamma-Glu-L-Lys-D-Ala-D-Ala) | cytosol | 6.3.2.10 | - | -
UDPMurAc(oyl-L-Ala-D-gamma-Glu-L-Lys-D-Ala-D-Ala):undecaprenyl- | Undecaprenylphosphate + UDPMurAc(oyl-L-Ala-D-gamma-Glu-L-Lys-D-Ala-D-Ala) <-> UMP + MurAc(oyl-L-Ala-D-gamma-Glu-L-Lys-D-Ala-D-Ala)-diphospho- undecaprenol | cytosol | 2.7.8.13 | - | -
UDPMurAc(oyl-L-Ala-D-gamma-Glu-L-Lys-D-Ala-D-Ala):undecaprenyl- | Undecaprenylphosphate + UDP-N-acetylmuramoyl-L-alanyl-D-glutamyl-6-carboxy-L-lysyl-D-alanyl- D-alanine <-> UMP + Undecaprenyl-diphospho-N-acetylmuramoyl-L-alanyl-D-glutamyl-meso-2-6-diaminopimeloyl-D-alanyl-D-alanine | cytosol | 2.7.8.13 | - | -
UDP-N-acetylglucosamine-N-acetylmuramyl-(pentapeptide)pyrophosphoryl-undecaprenol N-acetylglucosamine transferase | UDP-N-acetylglucosamine + Undecaprenyl-diphospho-N-acetylmuramoyl-L-alanyl-D-glutamyl-meso-2-6-diaminopimeloyl-D-alanyl-D-alanine <-> UDP + Undecaprenyl-diphospho-N-acetylmuramoyl--N-acetylglucosamine-L-ala-D-glu-meso-2-6-diaminopimeloyl-D-ala-D-ala | cytosol | 2.4.1.227 | - | -
UDP-N-acetylglucosamine-N-acetylmuramyl-(pentapeptide)pyrophosphoryl-undecaprenol N-acetylglucosamine transferase | UDP-N-acetylglucosamine + MurAc(oyl-L-Ala-D-gamma-Glu-L-Lys-D-Ala-D-Ala)-diphospho- undecaprenol <-> UDP + Undecaprenyl-diphospho-N-acetylmuramoyl-(N-acetylglucosamine)-L-alanyl-gamma-D-glutamyl-L-lysyl-D-alanyl-D-alanine | cytosol | 2.4.1.227 | - | -
Undecaprenyl-diphospho-N-acetylmuramoyl-(N-acetylglucosamine)- | ATP + NH3 + Undecaprenyl-diphospho-N-acetylmuramoyl-(N-acetylglucosamine)-L-alanyl-gamma-D-glutamyl-L-lysyl-D-alanyl-D-alanine -> ADP + Phosphate + H+ + Undecaprenyl-diphospho-N-acetylmuramoyl-(N-acetylglucosamine)-L-alanyl-D-isoglutaminyl-L-lysyl-D-alanyl-D-alanine | cytosol | 6.3.1.2 | - | -
Undecaprenyl-diphosphate phosphohydrolase | H2O + Bactoprenyl diphosphate -> Phosphate + H+ + Undecaprenylphosphate | cytosol | 3.6.1.27 | - | -

Subsystem: Peptidoglycan biosynthesis